Pathway: Non-homologous end-joining - Sphingomonas sp. MS122
KEGG pathway spms03450
Organism: Sphingomonas sp. MS122 (Prokaryotes > Bacteria > Alphaproteobacteria > Sphingomonas)
The steps and any description are KEGG's general ones. This genome's genes are matched to them by orthology.
Only part of this genome's gene assignments is listed here.
Class: Genetic Information Processing > Replication and repair

## Genes
- ligD (ACO227_07655): bifunctional non-homologous end joining protein LigD [K01971; EC 6.5.1.1]
- ACO227_07645: Ku protein [K10979]
